SRR9219823.asm1 (Gibbons-Lab/2021_microbiome_course_data): genome-scale metabolic model of an organism or community that the file does not name
File SRR9219823.asm1.xml.gz in the GitHub repository Gibbons-Lab/2021_microbiome_course_data.
Description: This model was built with CarveMe version 1.5.1

The model has 4069 reactions, 2246 metabolites and 1601 genes. Metabolites by compartment: cytosol 1305, periplasm 478, extracellular space 463.
The model file names no subsystems; reactions are grouped by the subsystem or pathway that their identifiers have in BiGG, VMH, KEGG or MetaCyc, so a group may be only a fragment of its pathway.

Subsystems (reactions, genes):
- Exchange and demand reactions: 458, 0
- Transport, Inner Membrane: 405, 333
- Transport, Outer Membrane Porin: 286, 11
- Transport: 230, 247
- Alternate Carbon Metabolism: 211, 254
- Cofactor and Prosthetic Group Biosynthesis: 165, 190
- Glycerophospholipid metabolism: 162, 29
- Nucleotide Salvage Pathway: 151, 130
- Fatty Acid Metabolism: 141, 17
- Inorganic Ion Transport and Metabolism: 110, 111
- PHAs Metabolism: 96, 4
- Transport, Outer Membrane: 92, 27
- Transport, extracellular: 66, 75
- Oxidative Phosphorylation: 60, 119
- Arginine and proline metabolism: 58, 55
- Membrane Lipid Metabolism: 57, 23
- Reactions with no subsystem: 56, 49
- Cell Envelope Biosynthesis: 53, 39
- Nucleotide Metabolism: 48, 20
- Amino Acid Metabolism: 45, 20
- Murein Recycling: 38, 46
- Glycolysis / Gluconeogenesis: 32, 60
- Methionine Metabolism: 32, 27
- Purine and Pyrimidine Biosynthesis: 31, 35
- Nitrogen metabolism: 29, 36
- Tyrosine, Tryptophan, and Phenylalanine Metabolism: 25, 35
- Valine, leucine, and isoleucine metabolism: 24, 31
- Transport, ABC system: 23, 27
- Cofactor and Prosthetic Group Metabolism: 22, 28
- Alternate Carbon and Nitrogen source, Amines and Polyamines Metabolism: 21, 13
- Cysteine Metabolism: 20, 38
- Pyruvate metabolism: 20, 43
- Amino acids and related molecules: 20, 20
- Citric Acid Cycle: 19, 41
- Transport, solvent extrusion: 19, 11
- Carbohydrates and related molecules: 18, 15
- Threonine and Lysine Metabolism: 18, 31
- Glycine and Serine Metabolism: 17, 29
- Butanoate metabolism: 17, 26
- Folate Metabolism: 17, 23
- Histidine metabolism: 15, 14
- Pentose phosphate pathway: 15, 26
- Murein Biosynthesis: 15, 19
- Alternate Carbon and Nitrogen source, Dipeptide Metabolism: 14, 2
- Starch and sucrose metabolism: 13, 13
- ATP-driven transport: 13, 17
- Valine, leucine and isoleucine degradation: 12, 19
- 4 hydroxyphenylacetate catabolism: 11, 9
- Energy Production and Conversion: 11, 9
- Purine metabolism: 11, 10
- Alanine and Aspartate Metabolism: 11, 20
- Lysine metabolism: 11, 11
- Iron uptake and metabolism: 11, 11
- Xenobiotic tolerance: 11, 6
- Carbohydrate Metabolism: 10, 8
- Lipids: 10, 12
- Alternate Carbon and Nitrogen source, D Amino acids Metabolism: 9, 2
- Aromatic Compounds Degradation, Toluene Pathway: 9, 1
- Fructose and mannose metabolism: 9, 14
- Glutamate metabolism: 9, 21
- Central Metabolism: 8, 12
- Methylglyoxal Metabolism: 8, 18
- Fatty Acid Degradation: 8, 10
- Vitamins and Cofactor Biosynthesis: 8, 6
- Lipid Metabolism: 8, 7
- Phenylalanine, tyrosine and tryptophan biosynthesis: 8, 9
- Glycine, serine and threonine metabolism: 8, 15
- Aromatic Compound degradation: 8, 6
- Secondary transporters: 8, 10
- Pyrimidine metabolism: 8, 7
- Phosphate and sulfur: 8, 3
- Anaplerotic Reactions: 8, 11
- Metabolite Repair: 8, 2
- Alternate Carbon, Levulinate Metabolism: 7, 2
- Lysine biosynthesis: 7, 5
- Nucleotides: 7, 7
- Energy Metabolism: 7, 15
- Fatty acid activation: 7, 6
- Aromatic Compounds Degradation, B Ketoadipate pathway: 6, 8
- Glyoxylate Metabolism: 6, 11
- Aromatic Compounds Degradation, Nicotinic acid pathway: 6, 3
- Heavy Metal Tolerance: 6, 3
- Terpenoid backbone biosynthesis: 6, 4
- NAD Metabolism: 6, 7
- Polyprenyl Metabolism: 6, 4
- Aromatic Acid Breakdown: 5, 10
- Nucleotides and nucleic acids: 5, 5
- Propanoate metabolism: 5, 4
- Redox Metabolism: 5, 9
- Tryptophan metabolism: 5, 9
- Sulfur metabolism: 5, 5
- PEP-dependent transporter: 5, 15
- Membrane bioenergetics: 5, 16
- Glyoxylate and dicarboxylate metabolism: 5, 12
- Folate biosynthesis: 5, 5
- Pyrimidine catabolism: 5, 3
- Tyrosine metabolism: 5, 3
- Alternate Carbon and Nitrogen source, Nucleotide Metabolism: 4, 2
- Selenoamino acid metabolism: 4, 6
- Transport of unknown mechanism: 4, 1
- TCA cycle: 4, 8
- Glycerolipid metabolism: 4, 13
- Sterol Biosynthesis: 4, 1
- Fatty acid synthesis: 4, 7
- Xylan Metabolism: 4, 1
- Phenylalanine metabolism: 4, 8
- Glycolysis: 3, 2
- Riboflavin metabolism: 3, 7
- Phosphonate and phosphinate metabolism: 3, 1
- Thiamine metabolism: 3, 2
- Purine metabolism (De novo): 3, 4
- Vitamin B12 and protoheme metabolism: 3, 2
- Other Amino Acid Metabolism: 3, 4
- Nicotinate and nicotinamide metabolism: 3, 2
- Cell Envelope Biosynthesis, Cellulose Metabolism: 3, 5
- Lysine degradation: 3, 4
- Galactose metabolism: 3, 2
- One carbon pool by folate: 3, 5
- Oxidoreduction of electron transfer metabolites: 3, 5
- Alternate Carbon source: 3, 5
- Glutathione metabolism: 3, 4
- Respiratory chain: 3, 11
- Inorganic polyphosphates metabolism: 3, 2
- Channel-type facilitator: 3, 10
- Cell Wall/Membrane/Envelope Metabolism: 3, 3
- Inositol phosphate metabolism: 3, 3
- 1 2 Propanediol Catabolism: 2, 8
- Alternate Carbon: 2, 2
- Pantothenate and CoA biosynthesis: 2, 2
- Ubiquinone and other terpenoid-quinone biosynthesis: 2, 2
- Benzoate degradation: 2, 3
- penicillin breakdown: 2, 4
- Coenzymes and prosthetic groups: 2, 2
- Stickland Reaction: 2, 2
- beta-Alanine metabolism: 2, 2
- Alternate Carbon and Nitrogen source, Ectoine Metabolism: 2, 2
- ROS Detoxification: 2, 4
- Glycerolipid Synthesis: 2, 2
- Sulfite metabolism: 2, 4
- Aromatic Compounds Degradation, Phenylacetyl CoA Catabolom: 2, 1
- Phenylacetyl-CoA pathway: 2, 5
- Putative Transporters: 2, 2
- Glucan Metabolism: 2, 1
- Mannitol Metabolism: 2, 1
- Nitrite metabolism: 2, 2
- Biomass and maintenance functions: 2, 2
- Gluconeogenesis: 2, 4
- Vitamin B6 metabolism: 2, 3
- Aminosugar metabolism: 2, 3
- Alanine, aspartate and glutamate metabolism: 1, 2
- Urea cycle and metabolism of amino groups: 1, 1
- Cofactor and Prosthetic Group Biosynthesis, Thiamine Metabolism: 1, 0
- PHB byosynthesis: 1, 1
- Aminosugars metabolism: 1, 1
- Amino acid metabolism: Valine, Leucine and Isoleucine biosynthesis: 1, 3
- Alternate Carbon, Butanediol Metabolism: 1, 2
- Vitamins & Cofactor Biosynthesis: 1, 0
- IMP Biosynthesis: 1, 2
- Ubiquinone Biosynthesis: 1, 1
- Cofactor and Prosthetic Group Biosynthesis, Pantothenate and CoA Biosynthesis: 1, 1
- Urea cycle/amino group metabolism: 1, 1
- ARG transport: 1, 1
- Carbon metabolism: 1, 2
- UTP/CTP de novo Synthesis: 1, 1
- Alternate Carbon, Ascorbate and Aldarate Metabolism: 1, 1
- Methionine Salvage: 1, 0
- Methane metabolism: 1, 11
- Photosynthesis: 1, 2
- Cholesterol metabolism: 1, 3
- Calvin cycle/Pentose phosphate pathway: 1, 1
- Hydrogen production: 1, 2
- Teichoic acid biosynthesis: 1, 1
- Citrate cycle (TCA cycle): 1, 1
- Fatty acid elongation: 1, 7
- Laminarine Metabolism: 1, 1
- Membrane Metabolism: 1, 2
- Cofactor and Prosthetic Group Biosynthesis, Terpenoid backbone biosynthesis: 1, 1
- Inositol Metabolism: 1, 1
- Cofactor biosynthesis: Folate biosynthesis: 1, 1
- Other: 1, 0
- NO3 transport: 1, 2
- Porphyrin and chlorophyll metabolism: 1, 1
- Pyruvate metabolism/TCA Reactions: 1, 1
- Glyoxylate Biosynthesis: 1, 0
- Aromatic Compounds Degradation, Homogentisate pathway: 1, 0
- Phosphonate and phosphate metabolism: 1, 2
- CoA Biosynthesis: 1, 1
- Translation: 1, 2
- Raffinose Metabolism: 1, 1
- superoxide radicals degradation: 1, 1
- FUM transport: 1, 1
- Sulfur Cysteine and methionine metabolism: 1, 1
- UREA CYCLE: 1, 1

Biomass reaction Biomass reaction: 0.000223 10-Formyltetrahydrofolate + 0.513689 L-Alanine + 0.000223 S-Adenosyl-L-methionine + 0.295792 L-Arginine + 0.241055 L-Asparagine + 0.241055 L-Aspartate + 54.1248 ATP + 0.005205 Calcium + 0.005205 Chloride + 0.000576 Coenzyme A + 0.0001 Co2+ + 0.133508 CTP + 0.000709 Copper + 0.09158 L-Cysteine + 0.026166 DATP + 0.027017 DCTP + 0.027017 DGTP + 0.026166 DTTP + 0.000223 Flavin adenine dinucleotide oxidized + 0.006715 Fe2+ + 0.007808 Iron (Fe3+) + 0.26316 L-Glutamine + 0.26316 L-Glutamate + 0.612638 Glycine + 0.215096 GTP + 48.6015 H2O + 0.094738 L-Histidine + 0.290529 L-Isoleucine + 0.195193 Potassium + 0.450531 L-Leucine + 0.343161 L-Lysine + 0.153686 L-Methionine + 0.008675 Magnesium + 0.000223 5,10-Methylenetetrahydrofolate + 0.000691 Manganese + 0.0001 Menaquinol 8 + 0.001831 Nicotinamide adenine dinucleotide + 0.000447 Nicotinamide adenine dinucleotide phosphate + 0.185265 L-Phenylalanine + 0.221055 L-Proline + 0.000223 Pyridoxal 5'-phosphate + 0.000223 Riboflavin C17H20N4O6 + 0.215792 L-Serine + 0.004338 Sulfate + 0.000223 5,6,7,8-Tetrahydrofolate + 0.000223 Thiamine diphosphate + 0.253687 L-Threonine + 0.056843 L-Tryptophan + 0.137896 L-Tyrosine + 0.1 Undecaprenyl-diphospho-N-acetylmuramoyl-(N-acetylglucosamine)-L-ala-D-glu-meso-2,6-diaminopimeloyl-D-ala-D-ala + 0.144104 UTP + 0.423162 L-Valine + 0.000341 Zinc => 53.95 ADP + 53.95 H+ + 53.9457 Phosphate + 0.773903 Diphosphate